# RNA polymerase - Brucella abortus NCTC 10505
KEGG pathway babc03020
Organism: Brucella abortus NCTC 10505 (Prokaryotes > Bacteria > Alphaproteobacteria > Brucella)
Genes are placed on KEGG's reference pathway by orthology. The organism may not use every step.
Class: Genetic Information Processing > Transcription

Genes:
rpoB (DO78_1145): DNA-directed RNA polymerase, beta subunit [K03043; EC 2.7.7.6]
DO78_1144: DNA-directed RNA polymerase, beta'' subunit [K03046; EC 2.7.7.6]
rpoA (DO78_1113): DNA-directed RNA polymerase, alpha subunit [K03040; EC 2.7.7.6]
rpoZ (DO78_578): DNA-directed RNA polymerase, omega subunit [K03060; EC 2.7.7.6]
